One subsystem of AGORA2 Mycobacterium abscessus 3A 0810 R, a genome-scale metabolic model of Mycobacterium abscessus 3A 0810 R, version 2.01: 3 reactions and 3 genes.
Reactions are grouped by the subsystem they have in other AGORA2 strains.

1. salicylate,NADH:oxygen oxidoreductase, EC 1.14.13.1
   4-Hydroxymethylsalicylate + 2 proton + Nicotinamide adenine dinucleotide - reduced + O2 -> 4-Hydroxymethylcatechol + Carbon dioxide + Water + Nicotinamide adenine dinucleotide  (cytoplasm)
   Genes: HJ95_RS24455 or HJ95_RS08830 or HJ95_RS14645
   MetaNetX MNXR74932

2. salicylate,NADH:oxygen oxidoreductase, EC 1.14.13.1
   2 proton + m-Cresotic acid + Nicotinamide adenine dinucleotide - reduced + O2 -> 4-Methylcatechol + Carbon dioxide + Water + Nicotinamide adenine dinucleotide  (cytoplasm)
   Genes: HJ95_RS14645 or HJ95_RS08830 or HJ95_RS24455
   MetaNetX MNXR60327

3. salicylate,NADH:oxygen oxidoreductase, EC 1.14.13.1
   3-Methylsalicylate + 2 proton + Nicotinamide adenine dinucleotide - reduced + O2 -> 3-Methylcatechol + Carbon dioxide + Water + Nicotinamide adenine dinucleotide  (cytoplasm)
   Genes: HJ95_RS08830 or HJ95_RS24455 or HJ95_RS14645
   MetaNetX MNXR60320

Genes: HJ95_RS24455, HJ95_RS08830, HJ95_RS14645

Subsystem: Naphthalene degradation